793_or_mb1_mdr_rdr_dp_mb2_lib_bz_fix (JorgeAEP/JorgeEspejel_MasterThesis): Cysteine Metabolism
Organism: an organism or community that the file does not name
15 reactions and 30 genes.
The model file names no subsystems; reactions are grouped by the subsystem or pathway that their identifiers have in BiGG, VMH, KEGG or MetaCyc, so a group may be only a fragment of its pathway.

1. Alanyl aminopeptidase (cys-gly), EC 3.4.11.1, 3.4.11.2, 3.4.11.23, 3.4.13.-, 3.4.13.18
   Cys Gly + H2O => L-Cysteine + Glycine  (cytosol)
   Genes: COIDJP_01957 or COIDJP_04163 or COIDJP_04299 or COIDJP_05584
   Rhea 28783, 28784; KEGG R00899; MetaNetX MNXR95828

2. Cysteine Desulfhydrase, EC 4.4.1.1, 4.4.1.28, 4.4.1.8
   L-Cysteine + H2O => Hydrogen sulfide + Ammonium + Pyruvate  (cytosol)
   Genes: COIDJP_02485 or COIDJP_05143
   Rhea 24931, 24932; KEGG R00782; MetaNetX MNXR96994

3. Cysteine synthase, EC 2.5.1.47, 2.5.1.65
   O-Acetyl-L-serine + Hydrogen sulfide => Acetate + L-Cysteine + H+  (cytosol)
   Genes: COIDJP_00428 or COIDJP_00972 or COIDJP_03839
   Rhea 14829, 14830; KEGG R00897; MetaNetX MNXR97007

4. Cysteine transaminase, EC 2.6.1.1, 2.6.1.3
   2-Oxoglutarate + L-Cysteine => L-Glutamate + Mercaptopyruvate  (cytosol)
   Genes: COIDJP_03760
   Rhea 17441, 17442; KEGG R00895, R00896; MetaNetX MNXR96990

5. 3-mercaptopyruvate sulfurtransferase, EC 2.8.1.2
   Hydrogen cyanide + Mercaptopyruvate => H+ + Pyruvate + Thiocyanate  (cytosol)
   Rhea 21740, 21741; KEGG R03106; MetaNetX MNXR138585

6. D-cysteine desulfhydrase, EC 4.4.1.15
   D-Cysteine + H2O => Hydrogen sulfide + Ammonium + Pyruvate  (cytosol)
   Genes: COIDJP_03259 or COIDJP_05143
   Rhea 11268, 11269; KEGG R01874; MetaNetX MNXR96992

7. Sulfate adenyltransferase, EC 2.7.7.4
   ATP + GTP + H2O + Sulfate => Adenosine 5'-phosphosulfate + GDP + Phosphate + Diphosphate  (cytosol)
   Genes: COIDJP_02252
   MetaNetX MNXR104241

8. Adenylyl-sulfate kinase, EC 2.7.1.25
   Adenosine 5'-phosphosulfate + ATP => ADP + H+ + 3'-Phosphoadenylyl sulfate  (cytosol)
   Genes: COIDJP_02251 or COIDJP_04862 or (COIDJP_04468 and COIDJP_04470)
   Rhea 24152, 24153; KEGG R00509; MetaNetX MNXR95159

9. Phosphoadenylyl-sulfate reductase (thioredoxin), EC 1.8.4.8
   3'-Phosphoadenylyl sulfate + Reduced thioredoxin => 2 H+ + Adenosine 3',5'-bisphosphate + Sulfite + Oxidized thioredoxin  (cytosol)
   Genes: COIDJP_00421 or COIDJP_03576 or (COIDJP_00797 and COIDJP_04901) or (COIDJP_00797 and COIDJP_05568) or (COIDJP_00797 and COIDJP_06007)
   KEGG R02021; MetaNetX MNXR102376

10. 3',5'-bisphosphate nucleotidase, EC 3.1.3.7, 3.1.3.97
   H2O + Adenosine 3',5'-bisphosphate => AMP + Phosphate  (cytosol)
   Genes: COIDJP_03320 or COIDJP_05105
   Rhea 10040, 10041; KEGG R00188; MetaNetX MNXR96321

11. Sulfite reductase (NADPH2), EC 1.8.1.2
   5 H+ + 3 NADPH + Sulfite => 3 H2O + Hydrogen sulfide + 3 NADP+  (cytosol)
   Genes: COIDJP_04742 or (COIDJP_02736 and COIDJP_04545)
   Rhea 13801, 13802; KEGG R00858; MetaNetX MNXR104650

12. Phosphoadenylyl-sulfate reductase (glutaredoxin), EC 1.8.4.8
   Glutaredoxin (reduced) + 3'-Phosphoadenylyl sulfate => Glutaredoxin (oxidized) + 2 H+ + Adenosine 3',5'-bisphosphate + Sulfite  (cytosol)
   Genes: COIDJP_00064 or COIDJP_00099 or COIDJP_00797 or (COIDJP_00797 and COIDJP_05030)
   MetaNetX MNXR102377

13. Serine O-acetyltransferase, EC 2.3.1.30
   Acetyl-CoA + L-Serine <=> O-Acetyl-L-serine + CoA  (cytosol)
   Rhea 24560, 24561; KEGG R00586; MetaNetX MNXR104275

14. O-acetyl-L-serine sulfhydrylase, EC 2.5.1.47
   O-Acetyl-L-serine + Thiosulfate => Acetate + S-Sulfo-L-cysteine  (cytosol)
   Genes: COIDJP_00428
   Rhea 30891, 30892; KEGG R03132; MetaNetX MNXR95415

15. S-sulfo-L-cysteine sulfite lyase
   2 Reduced glutathione + S-Sulfo-L-cysteine => L-Cysteine + Oxidized glutathione + H+ + Sulfite  (cytosol)
   MetaNetX MNXR104299